One subsystem of Prokaryote_Universal (emmamglass/reconstructor), a genome-scale metabolic model of an organism or community that the file does not name: 9 reactions.
The model file names no subsystems; reactions are grouped by the subsystem or pathway that their identifiers have in BiGG, VMH, KEGG or MetaCyc, so a group may be only a fragment of its pathway.

1. rxn42877_c, EC 2.3.2.24
   Protein-L-lysine + S-ubiquitinyl-E3-independent-E2-Cys <=> -Cys- + Cullin-N-NEDD8-yl-L-Lysine  (cytosol)

2. rxn43851_c, EC 2.3.2.27, 2.3.2.31
   Protein-L-lysine + S-ubiquitinyl-UCP-E2-L-cysteine <=> -Cys- + Cullin-N-NEDD8-yl-L-Lysine  (cytosol)

3. rxn44820_c
   N-Terminal amino acid + S-ubi-N-term-specific-UCP-E2-L-cysteine <=> -Cys- + N-terminal-ubiquitinyl-proteins  (cytosol)

4. rxn45705_c
   Protein-L-lysine + S-ubiquitinyl-HECT-E3-UCP-L-cysteine <=> -Cys- + Cullin-N-NEDD8-yl-L-Lysine  (cytosol)

5. rxn47339_c, EC 6.2.1.45
   ATP + -Cys- + C-terminal glycine residue <=> PPi + AMP + 2 H+ + S-ubiquitinyl-[E3-independent ubiquitin-carrier protein E2]-L-cysteine  (cytosol)

6. rxn44492_c, EC 2.3.2.23
   S-ubiquitinyl-[E3-independent ubiquitin-carrier protein E2]-L-cysteine <=> S-ubiquitinyl-UCP-E2-L-cysteine  (cytosol)

7. rxn43388_c, EC 2.3.2.26
   S-ubiquitinyl-UCP-E2-L-cysteine <=> S-ubiquitinyl-HECT-E3-UCP-L-cysteine  (cytosol)

8. rxn45163_c
   S-ubiquitinyl-[E3-independent ubiquitin-carrier protein E2]-L-cysteine <=> S-ubiquitinyl-E3-independent-E2-Cys  (cytosol)

9. rxn47498_c
   S-ubiquitinyl-[E3-independent ubiquitin-carrier protein E2]-L-cysteine <=> S-ubi-N-term-specific-UCP-E2-L-cysteine  (cytosol)

Subsystem: protein ubiquitination